One subsystem of Path2Models BMID000000142366, a genome-scale metabolic model of Vibrio cholerae LMA3984-4: 3 reactions and 3 genes.
The model assigns no subsystems; reactions are grouped by the KEGG pathway of their KEGG reaction, so a group may be only a fragment of its pathway. Arrows are two-way because the pipeline did not curate directions.

1. Phosphonoacetate phosphonohydrolase, EC 3.11.1.2
   H2O + hydrogen phosphonatoacetate(2-) <-> H(+) + acetate + phosphate  (intracellular)
   Genes: VCLMA_B0345

2. (2-Aminoethyl)phosphonate:pyruvate aminotransferase, EC 2.6.1.37
   (2-aminoethyl)phosphonic acid zwitterion + pyruvate <-> L-alanine zwitterion + phosphonoacetaldehyde  (intracellular)
   Genes: VCLMA_B0398

3. 2-Phosphonoacetaldehyde phosphonohydrolase, EC 3.11.1.1
   H2O + phosphonoacetaldehyde <-> H(+) + acetaldehyde + phosphate  (intracellular)
   Genes: VCLMA_B0400

Genes: VCLMA_B0345, VCLMA_B0400, VCLMA_B0398

Subsystem: Phosphonate and phosphinate metabolism